One subsystem of W289_S348.asm1 (Gibbons-Lab/2023_cdiff_venturelli), a genome-scale metabolic model of an organism or community that the file does not name: 90 reactions and 33 genes.
The model file names no subsystems; reactions are grouped by the subsystem or pathway that their identifiers have in BiGG, VMH, KEGG or MetaCyc, so a group may be only a fragment of its pathway.

- 1,2-Diacyl-sn-glycerol (ditetradecanoyl, n-C14:0) [periplasm] → 1,2-Diacyl-sn-glycerol (ditetradecanoyl, n-C14:0) [cytosol]. 1,2 diacylglycerol transport via flipping (periplasm to cytoplasm, n-C14:0), no gene assigned. MetaNetX MNXR94676.
- 1,2-Diacyl-sn-glycerol (dihexadecanoyl, n-C16:0) [periplasm] → 1,2-Diacyl-sn-glycerol (dihexadecanoyl, n-C16:0) [cytosol]. 1,2 diacylglycerol transport via flipping (periplasm to cytoplasm, n-C16:0), no gene assigned. MetaNetX MNXR94678.
- 1,2-Diacyl-sn-glycerol (dihexadec-9-enoyl, n-C16:1) [periplasm] → 1,2-Diacyl-sn-glycerol (dihexadec-9-enoyl, n-C16:1) [cytosol]. 1,2 diacylglycerol transport via flipping (periplasm to cytoplasm, n-C16:1), no gene assigned. MetaNetX MNXR94679.
- 1,2-Diacyl-sn-glycerol (dioctadecanoyl, n-C18:0) [periplasm] → 1,2-Diacyl-sn-glycerol (dioctadecanoyl, n-C18:0) [cytosol]. 1,2 diacylglycerol transport via flipping (periplasm to cytoplasm, n-C18:0), no gene assigned. MetaNetX MNXR94680.
- 1,2-Diacyl-sn-glycerol (dioctadec-11-enoyl, n-C18:1) [periplasm] → 1,2-Diacyl-sn-glycerol (dioctadec-11-enoyl, n-C18:1) [cytosol]. 1,2 diacylglycerol transport via flipping (periplasm to cytoplasm, n-C18:1), no gene assigned. MetaNetX MNXR94681.
- 2-dodecanoyl-sn-glycerol 3-phosphate [periplasm] → 2-dodecanoyl-sn-glycerol 3-phosphate [cytosol]. 2-Acyl-sn-glycero-3-phosphatidate (n-C12:0) transporter via facilitated diffusion (periplasm), no gene assigned. MetaNetX MNXR94743.
- 2-tetradec-7-enoyl-sn-glycerol 3-phosphate [periplasm] → 2-tetradec-7-enoyl-sn-glycerol 3-phosphate [cytosol]. 2-Acyl-sn-glycero-3-phosphatidate (n-C14:1) transporter via facilitated diffusion (periplasm), no gene assigned. MetaNetX MNXR94745.
- 2-Acyl-sn-glycero-3-phosphoethanolamine (n-C12:0) [periplasm] → 2-Acyl-sn-glycero-3-phosphoethanolamine (n-C12:0) [cytosol]. 2-Acyl-sn-glycero-3-phosphoethanolamine (n-C12:0) transporter via facilitated diffusion (periplasm), no gene assigned. MetaNetX MNXR94750.
- 2-Acyl-sn-glycero-3-phosphoethanolamine (n-C14:1) [periplasm] → 2-Acyl-sn-glycero-3-phosphoethanolamine (n-C14:1) [cytosol]. 2-Acyl-sn-glycero-3-phosphoethanolamine (n-C14:1) transporter via facilitated diffusion (periplasm), no gene assigned. MetaNetX MNXR94752.
- 2-Acyl-sn-glycero-3-phosphoethanolamine (n-C16:1) [periplasm] → 2-Acyl-sn-glycero-3-phosphoethanolamine (n-C16:1) [cytosol]. 2-Acyl-sn-glycero-3-phosphoethanolamine (n-C16:1) transporter via facilitated diffusion (periplasm), no gene assigned. MetaNetX MNXR94754.
- 2-Acyl-sn-glycero-3-phosphoglycerol (n-C12:0) [periplasm] → 2-Acyl-sn-glycero-3-phosphoglycerol (n-C12:0) [cytosol]. 2-Acyl-sn-glycero-3-phosphoglycerol (n-C12:0) transporter via facilitated diffusion (periplasm), no gene assigned. MetaNetX MNXR94764.
- 2-Acyl-sn-glycero-3-phosphoglycerol (n-C14:0) [periplasm] → 2-Acyl-sn-glycero-3-phosphoglycerol (n-C14:0) [cytosol]. 2-Acyl-sn-glycero-3-phosphoglycerol (n-C14:0) transporter via facilitated diffusion (periplasm), no gene assigned. MetaNetX MNXR94765.
- 2-Acyl-sn-glycero-3-phosphoglycerol (n-C14:1) [periplasm] → 2-Acyl-sn-glycero-3-phosphoglycerol (n-C14:1) [cytosol]. 2-Acyl-sn-glycero-3-phosphoglycerol (n-C14:1) transporter via facilitated diffusion (periplasm), no gene assigned. MetaNetX MNXR94766.
- 2-Acyl-sn-glycero-3-phosphoglycerol (n-C16:0) [periplasm] → 2-Acyl-sn-glycero-3-phosphoglycerol (n-C16:0) [cytosol]. 2-Acyl-sn-glycero-3-phosphoglycerol (n-C16:0) transporter via facilitated diffusion (periplasm), no gene assigned. MetaNetX MNXR94767.
- 2-Acyl-sn-glycero-3-phosphoglycerol (n-C16:1) [periplasm] → 2-Acyl-sn-glycero-3-phosphoglycerol (n-C16:1) [cytosol]. 2-Acyl-sn-glycero-3-phosphoglycerol (n-C16:1) transporter via facilitated diffusion (periplasm), no gene assigned. MetaNetX MNXR94768.
- 2-Acyl-sn-glycero-3-phosphoglycerol (n-C18:0) [periplasm] → 2-Acyl-sn-glycero-3-phosphoglycerol (n-C18:0) [cytosol]. 2-Acyl-sn-glycero-3-phosphoglycerol (n-C18:0) transporter via facilitated diffusion (periplasm), no gene assigned. MetaNetX MNXR94769.
- 2-Acyl-sn-glycero-3-phosphoglycerol (n-C18:1) [periplasm] → 2-Acyl-sn-glycero-3-phosphoglycerol (n-C18:1) [cytosol]. 2-Acyl-sn-glycero-3-phosphoglycerol (n-C18:1) transporter via facilitated diffusion (periplasm), no gene assigned. MetaNetX MNXR94770.
- 2-Aminoethylphosphonate [periplasm] + ATP [cytosol] + H2O [cytosol] → 2-Aminoethylphosphonate [cytosol] + ADP [cytosol] + H+ [cytosol] + Phosphate [cytosol]. AEP transport via ABC system periplasm, encoded by W289_S348_k141_33_115 and W289_S348_k141_33_116. Rhea 32775, 32776; MetaNetX MNXR95498.
- D-Alanyl-D-alanine [periplasm] + ATP [cytosol] + H2O [cytosol] → ADP [cytosol] + D-Alanyl-D-alanine [cytosol] + H+ [cytosol] + Phosphate [cytosol]. D-alanyl-D-alanine (DalaDala) transport via ABC system (periplasm), encoded by W289_S348_k141_34_47 or W289_S348_k141_34_49 or W289_S348_k141_4_231 or (W289_S348_k141_34_47 and W289_S348_k141_34_49) or (W289_S348_k141_34_48 and W289_S348_k141_4_231). MetaNetX MNXR95677.
- L-Alanine [periplasm] + H+ [periplasm] → L-Alanine [cytosol] + H+ [cytosol]. L-alanine transport in via proton symport (periplasm), encoded by W289_S348_k141_42_191. Rhea 29443, 29444; MetaNetX MNXR95704.
- Agmatine [cytosol] + L-Arginine [periplasm] ⇌ Agmatine [periplasm] + L-Arginine [cytosol]. Arginine/agmatine antiport (periplasm), encoded by W289_S348_k141_59_193 or W289_S348_k141_6_132. Rhea 29651, 29652; MetaNetX MNXR95938.
- L-Arginine [periplasm] + ATP [cytosol] + H2O [cytosol] → ADP [cytosol] + L-Arginine [cytosol] + H+ [cytosol] + Phosphate [cytosol]. L-arginine transport via ABC system (periplasm) (EC 3.6.3.21), encoded by W289_S348_k141_11_148 or W289_S348_k141_4_39. Rhea 29879, 29880; MetaNetX MNXR95952.
- L-Aspartate [periplasm] + ATP [cytosol] + H2O [cytosol] → ADP [cytosol] + L-Aspartate [cytosol] + H+ [cytosol] + Phosphate [cytosol]. L-aspartate transport via ABC system (periplasm) (EC 3.6.3.21), encoded by W289_S348_k141_4_39. Rhea 29039, 29040; MetaNetX MNXR96103.
- L-Aspartate [periplasm] ⇌ L-Aspartate [cytosol]. L-aspartate uptake via facillitated diffusion, no gene assigned.
- (R)-3-Hydroxybutanoate [periplasm] + H+ [periplasm] → (R)-3-Hydroxybutanoate [cytosol] + H+ [cytosol]. Transport of (r)-3-hydroxybutanoate [extraorganism-cytosol](passive), encoded by W289_S348_k141_4_179. MetaNetX MNXR96249.
- (R)-3-Hydroxybutanoate [periplasm] ⇌ (R)-3-Hydroxybutanoate [cytosol]. R 3 Hydroxy acid transport diffusion C40   periplasm, no gene assigned.
- Cadmium [cytosol] + H+ [periplasm] + Potassium [periplasm] → Cadmium [periplasm] + H+ [cytosol] + Potassium [cytosol]. Cadmium (Cd+2) transport out via proton antiport (periplasm), encoded by W289_S348_k141_34_319. MetaNetX MNXR96498.
- Cellobiose [extracellular space] + Phosphoenolpyruvate [cytosol] → 6-Phospho-beta-D-glucosyl-(1,4)-D-glucose [cytosol] + Pyruvate [cytosol]. Cellobiose transport via PEPPyr PTS, encoded by W289_S348_k141_14_57 or W289_S348_k141_14_62 or (W289_S348_k141_14_59 and W289_S348_k141_14_60 and W289_S348_k141_60_94). MetaNetX MNXR96586.
- ATP [cytosol] + Cys Gly [periplasm] + H2O [cytosol] → ADP [cytosol] + Cys Gly [cytosol] + H+ [cytosol] + Phosphate [cytosol]. L-Cysteinylglycine (Cys-Gly) transport via ABC system (periplasm), encoded by W289_S348_k141_34_49 or W289_S348_k141_4_231 or (W289_S348_k141_34_48 and W289_S348_k141_4_231). MetaNetX MNXR96656.
- CO2 [periplasm] ⇌ CO2 [cytosol]. CO2 transporter via diffusion (periplasm), spontaneous (no gene). MetaNetX MNXR96810.
- Co2+ [cytosol] + H+ [periplasm] + Potassium [periplasm] → Co2+ [periplasm] + H+ [cytosol] + Potassium [cytosol]. Cobalt transport out via proton antiporter (periplasm), encoded by W289_S348_k141_34_319. MetaNetX MNXR96822.
- Creatine cytosol [periplasm] + H+ [periplasm] → Creatine cytosol [cytosol] + H+ [cytosol]. Creatine transport via proton symport  reversible  periplasm, no gene assigned.
- ATP [cytosol] + L-Carnitine [periplasm] + H2O [cytosol] → ADP [cytosol] + L-Carnitine [cytosol] + H+ [cytosol] + Phosphate [cytosol]. L-carnitine transport via ABC system (periplasm), encoded by W289_S348_k141_14_20. Rhea 38719, 38720; MetaNetX MNXR96905.
- Hydrogen cyanide [periplasm] + H+ [periplasm] → Hydrogen cyanide [cytosol] + H+ [cytosol]. Cyanate transport via proton symport  periplasm, no gene assigned.
- ATP [cytosol] + L-Cysteine [periplasm] + H2O [cytosol] → ADP [cytosol] + L-Cysteine [cytosol] + H+ [cytosol] + Phosphate [cytosol]. L-cysteine uptake via ABC system (periplasm) (EC 3.6.3.21), encoded by W289_S348_k141_11_148. Rhea 29783, 29784; MetaNetX MNXR97025.
- Carbon monoxide [periplasm] ⇌ Carbon monoxide [cytosol]. Co transport via diffusion (periplasm to cytosol), spontaneous (no gene). MetaNetX MNXR96863.
- D-Alanine [periplasm] + H+ [periplasm] → D-Alanine [cytosol] + H+ [cytosol]. D-alanine transport in via proton symport (periplasm), no gene assigned. Rhea 28903, 28904; MetaNetX MNXR97135.
- 1-deoxy-D-xylulose [periplasm] + H+ [periplasm] → 1-deoxy-D-xylulose [cytosol] + H+ [cytosol]. 1-deoxy-d-xyluose transport, no gene assigned. MetaNetX MNXR97834.
- Fe2+ [cytosol] + H+ [periplasm] + Potassium [periplasm] → Fe2+ [periplasm] + H+ [cytosol] + Potassium [cytosol]. Iron(II) transport out via antiport (periplasm), encoded by W289_S348_k141_34_319. MetaNetX MNXR99507.
- ATP [cytosol] + L-Glutamine [periplasm] + H2O [cytosol] → ADP [cytosol] + L-Glutamine [cytosol] + H+ [cytosol] + Phosphate [cytosol]. L-glutamine transport via ABC system (periplasm) (EC 3.6.3.21), encoded by W289_S348_k141_11_148 or (W289_S348_k141_11_148 and W289_S348_k141_6_15). Rhea 29895, 29896; MetaNetX MNXR100258.
- ATP [cytosol] + L-Glutamate [periplasm] + H2O [cytosol] → ADP [cytosol] + L-Glutamate [cytosol] + H+ [cytosol] + Phosphate [cytosol]. L-glutamate transport via ABC system (periplasm) (EC 3.6.3.21), encoded by W289_S348_k141_4_39. Rhea 29035, 29036; MetaNetX MNXR100299.
- ATP [cytosol] + Glycine betaine [periplasm] + H2O [cytosol] → ADP [cytosol] + Glycine betaine [cytosol] + H+ [cytosol] + Phosphate [cytosol]. Glycine betaine transport via ABC system (periplasm), encoded by W289_S348_k141_14_20 or W289_S348_k141_4_198. Rhea 32783, 32784; MetaNetX MNXR100314.
- Glycine [cytosol] ⇌ Glycine [periplasm]. Glycine transport via facillitated diffusion, no gene assigned.
- ATP [cytosol] + Reduced glutathione [periplasm] + H2O [cytosol] → ADP [cytosol] + Reduced glutathione [cytosol] + H+ [cytosol] + Phosphate [cytosol]. Reduced glutathione via ABC system (periplasm), encoded by W289_S348_k141_34_48 or (W289_S348_k141_34_48 and W289_S348_k141_4_231). Rhea 29787, 29788; MetaNetX MNXR100448.
- Guanine [periplasm] + H+ [periplasm] → Guanine [cytosol] + H+ [cytosol]. Guanine transport in via proton symport (periplasm), encoded by W289_S348_k141_34_16. MetaNetX MNXR100466.
- Guanine [periplasm] ⇌ Guanine [cytosol]. Guanine transport via diffusion (periplasm), no gene assigned. MetaNetX MNXR100465.
- H2O [periplasm] ⇌ H2O [cytosol]. H2O transport via diffusion (periplasm), spontaneous (no gene). Rhea 29667, 29668; MetaNetX MNXR98641.
- ATP [cytosol] + H2O [cytosol] + L-Histidine [periplasm] → ADP [cytosol] + H+ [cytosol] + L-Histidine [cytosol] + Phosphate [cytosol]. L-histidine transport via ABC system (periplasm) (EC 3.6.3.21), encoded by W289_S348_k141_4_39. Rhea 29891, 29892; MetaNetX MNXR100644.
- H+ [periplasm] + Hypoxanthine [periplasm] → H+ [cytosol] + Hypoxanthine [cytosol]. Hypoxanthine transport in via proton symport (periplasm), encoded by W289_S348_k141_34_16. MetaNetX MNXR100748.
- ATP [cytosol] + H2O [cytosol] + L-Isoleucine [periplasm] → ADP [cytosol] + H+ [cytosol] + L-Isoleucine [cytosol] + Phosphate [cytosol]. L-isoleucine transport via ABC system (periplasm), encoded by W289_S348_k141_4_39. Rhea 29819, 29820; MetaNetX MNXR100821.
- H+ [periplasm] + L-Isoleucine [periplasm] → H+ [cytosol] + L-Isoleucine [cytosol]. L-isoleucine reversible transport via proton symport (periplasm), encoded by W289_S348_k141_34_18 or W289_S348_k141_6_209. MetaNetX MNXR100822.
- L-alanine-L-glutamate [periplasm] + H+ [periplasm] → L-alanine-L-glutamate [cytosol] + H+ [cytosol]. L-alanyl-L-glutamate transport in via proton symport (periplasm), encoded by W289_S348_k141_42_191 or W289_S348_k141_42_193. Rhea 35131, 35132; MetaNetX MNXR101006.
- ATP [cytosol] + H2O [cytosol] + L-Leucine [periplasm] → ADP [cytosol] + H+ [cytosol] + L-Leucine [cytosol] + Phosphate [cytosol]. L-leucine transport via ABC system (periplasm), encoded by W289_S348_k141_4_39. Rhea 29807, 29808; MetaNetX MNXR101054.
- H+ [periplasm] + L-Leucine [periplasm] → H+ [cytosol] + L-Leucine [cytosol]. L-leucine reversible transport via proton symport (periplasm), encoded by W289_S348_k141_34_18 or W289_S348_k141_6_209. MetaNetX MNXR101055.
- 2(alpha-D-Mannosyl)-D-glycerate [periplasm] + Phosphoenolpyruvate [cytosol] → 2(alpha-D-Mannosyl-6-phosphate)-D-glycerate [cytosol] + Pyruvate [cytosol]. 2-O-alpha-mannosyl-D-glycerate transport via PEP:Pyr PTS (periplasm), encoded by W289_S348_k141_59_187. MetaNetX MNXR101394.
- ATP [cytosol] + H2O [cytosol] + L-Methionine [periplasm] → ADP [cytosol] + H+ [cytosol] + L-Methionine [cytosol] + Phosphate [cytosol]. L-methionine transport via ABC system (periplasm), encoded by W289_S348_k141_4_15 or W289_S348_k141_4_39 or W289_S348_k141_56_86. Rhea 29779, 29780; MetaNetX MNXR101489.
- H+ [periplasm] + Potassium [periplasm] + Nickel [cytosol] → H+ [cytosol] + Potassium [cytosol] + Nickel [periplasm]. Nickel transport out via antiport (periplasm), encoded by W289_S348_k141_34_319. MetaNetX MNXR101957.
- ATP [cytosol] + H2O [cytosol] + Nitrate [periplasm] → ADP [cytosol] + H+ [cytosol] + Nitrate [cytosol] + Phosphate [cytosol]. Nitrate transport via ABC system (periplasm) (EC 3.6.3.26), encoded by W289_S348_k141_3_1 or (W289_S348_k141_11_268 and W289_S348_k141_3_1). Rhea 13181, 13182; MetaNetX MNXR101991.
- ATP [cytosol] + H2O [cytosol] + 1,2-didodecanoyl-sn-glycerol 3-phosphate [cytosol] → ADP [cytosol] + H+ [cytosol] + 1,2-didodecanoyl-sn-glycerol 3-phosphate [periplasm] + Phosphate [cytosol]. Phosphatidate transport via ABC system (n-C12:0, periplasm), encoded by W289_S348_k141_6_429 or W289_S348_k141_6_52. MetaNetX MNXR102304.
- ATP [cytosol] + H2O [cytosol] + 1,2-ditetradecanoyl-sn-glycerol 3-phosphate [cytosol] → ADP [cytosol] + H+ [cytosol] + 1,2-ditetradecanoyl-sn-glycerol 3-phosphate [periplasm] + Phosphate [cytosol]. Phosphatidate transport via ABC system (n-C14:0, periplasm), encoded by W289_S348_k141_6_429 or W289_S348_k141_6_52. MetaNetX MNXR102305.
- ATP [cytosol] + H2O [cytosol] + 1,2-ditetradec-7-enoyl-sn-glycerol 3-phosphate [cytosol] → ADP [cytosol] + H+ [cytosol] + 1,2-ditetradec-7-enoyl-sn-glycerol 3-phosphate [periplasm] + Phosphate [cytosol]. Phosphatidate transport via ABC system (n-C14:1, periplasm), encoded by W289_S348_k141_6_429 or W289_S348_k141_6_52. MetaNetX MNXR102306.
- ATP [cytosol] + H2O [cytosol] + 1,2-dihexadecanoyl-sn-glycerol 3-phosphate [cytosol] → ADP [cytosol] + H+ [cytosol] + 1,2-dihexadecanoyl-sn-glycerol 3-phosphate [periplasm] + Phosphate [cytosol]. Phosphatidate transport via ABC system (n-C16:0, periplasm), encoded by W289_S348_k141_6_429 or W289_S348_k141_6_52. MetaNetX MNXR102307.
- ATP [cytosol] + H2O [cytosol] + 1,2-dihexadec-9-enoyl-sn-glycerol 3-phosphate [cytosol] → ADP [cytosol] + H+ [cytosol] + 1,2-dihexadec-9-enoyl-sn-glycerol 3-phosphate [periplasm] + Phosphate [cytosol]. Phosphatidate transport via ABC system (n-C16:1, periplasm), encoded by W289_S348_k141_6_429 or W289_S348_k141_6_52. MetaNetX MNXR102308.
- ATP [cytosol] + H2O [cytosol] + 1,2-dioctadecanoyl-sn-glycerol 3-phosphate [cytosol] → ADP [cytosol] + H+ [cytosol] + 1,2-dioctadecanoyl-sn-glycerol 3-phosphate [periplasm] + Phosphate [cytosol]. Phosphatidate transport via ABC system (n-C18:0, periplasm), encoded by W289_S348_k141_6_429 or W289_S348_k141_6_52. MetaNetX MNXR102309.
- ATP [cytosol] + H2O [cytosol] + 1,2-dioctadec-11-enoyl-sn-glycerol 3-phosphate [cytosol] → ADP [cytosol] + H+ [cytosol] + 1,2-dioctadec-11-enoyl-sn-glycerol 3-phosphate [periplasm] + Phosphate [cytosol]. Phosphatidate transport via ABC system (n-C18:1, periplasm), encoded by W289_S348_k141_6_429 or W289_S348_k141_6_52. MetaNetX MNXR102310.
- ATP [cytosol] + H2O [cytosol] + Phosphatidylethanolamine (didodecanoyl, n-C12:0) [cytosol] → ADP [cytosol] + H+ [cytosol] + Phosphatidylethanolamine (didodecanoyl, n-C12:0) [periplasm] + Phosphate [cytosol]. Phosphatidylethanolamine transport via ABC system (n-C12:0, periplasm), encoded by W289_S348_k141_6_429 or W289_S348_k141_6_52. MetaNetX MNXR102441.
- ATP [cytosol] + H2O [cytosol] + Phosphatidylethanolamine (ditetradec-7-enoyl, n-C14:1) [cytosol] → ADP [cytosol] + H+ [cytosol] + Phosphatidylethanolamine (ditetradec-7-enoyl, n-C14:1) [periplasm] + Phosphate [cytosol]. Phosphatidylethanolamine transport via ABC system (n-C14:1, periplasm), encoded by W289_S348_k141_6_429 or W289_S348_k141_6_52. MetaNetX MNXR102443.
- ATP [cytosol] + H2O [cytosol] + Phosphatidylethanolamine (dihexadec-9enoyl, n-C16:1) [cytosol] → ADP [cytosol] + H+ [cytosol] + Phosphatidylethanolamine (dihexadec-9enoyl, n-C16:1) [periplasm] + Phosphate [cytosol]. Phosphatidylethanolamine transport via ABC system (n-C16:1, periplasm), encoded by W289_S348_k141_6_429 or W289_S348_k141_6_52. MetaNetX MNXR102445.
- ATP [cytosol] + H2O [cytosol] + Phosphatidylglycerol (didodecanoyl, n-C12:0) [cytosol] → ADP [cytosol] + H+ [cytosol] + Phosphatidylglycerol (didodecanoyl, n-C12:0) [periplasm] + Phosphate [cytosol]. Phosphatidylglycerol transport via ABC system (n-C12:0, periplasm), encoded by W289_S348_k141_6_429 or W289_S348_k141_6_52. MetaNetX MNXR102516.
- ATP [cytosol] + H2O [cytosol] + Phosphatidylglycerol (ditetradecanoyl, n-C14:0) [cytosol] → ADP [cytosol] + H+ [cytosol] + Phosphatidylglycerol (ditetradecanoyl, n-C14:0) [periplasm] + Phosphate [cytosol]. Phosphatidylglycerol transport via ABC system (n-C14:0, periplasm), encoded by W289_S348_k141_6_429 or W289_S348_k141_6_52. MetaNetX MNXR102517.
- ATP [cytosol] + H2O [cytosol] + Phosphatidylglycerol (ditetradec-7-enoyl, n-C14:1) [cytosol] → ADP [cytosol] + H+ [cytosol] + Phosphatidylglycerol (ditetradec-7-enoyl, n-C14:1) [periplasm] + Phosphate [cytosol]. Phosphatidylglycerol transport via ABC system (n-C14:1, periplasm), encoded by W289_S348_k141_6_429 or W289_S348_k141_6_52. MetaNetX MNXR102518.
- ATP [cytosol] + H2O [cytosol] + Phosphatidylglycerol (dihexadecanoyl, n-C16:0) [cytosol] → ADP [cytosol] + H+ [cytosol] + Phosphatidylglycerol (dihexadecanoyl, n-C16:0) [periplasm] + Phosphate [cytosol]. Phosphatidylglycerol transport via ABC system (n-C16:0, periplasm), encoded by W289_S348_k141_6_429 or W289_S348_k141_6_52. MetaNetX MNXR102519.
- ATP [cytosol] + H2O [cytosol] + Phosphatidylglycerol (dihexadec-9-enoyl, n-C16:1) [cytosol] → ADP [cytosol] + H+ [cytosol] + Phosphatidylglycerol (dihexadec-9-enoyl, n-C16:1) [periplasm] + Phosphate [cytosol]. Phosphatidylglycerol transport via ABC system (n-C16:1, periplasm), encoded by W289_S348_k141_6_429 or W289_S348_k141_6_52. MetaNetX MNXR102520.
- ATP [cytosol] + H2O [cytosol] + Phosphatidylglycerol (dioctadecanoyl, n-C18:0) [cytosol] → ADP [cytosol] + H+ [cytosol] + Phosphatidylglycerol (dioctadecanoyl, n-C18:0) [periplasm] + Phosphate [cytosol]. Phosphatidylglycerol transport via ABC system (n-C18:0, periplasm), encoded by W289_S348_k141_6_429 or W289_S348_k141_6_52. MetaNetX MNXR102521.
- ATP [cytosol] + H2O [cytosol] + Phosphatidylglycerol (dioctadec-11-enoyl, n-C18:1) [cytosol] → ADP [cytosol] + H+ [cytosol] + Phosphatidylglycerol (dioctadec-11-enoyl, n-C18:1) [periplasm] + Phosphate [cytosol]. Phosphatidylglycerol transport via ABC system (n-C18:1, periplasm), encoded by W289_S348_k141_6_429 or W289_S348_k141_6_52. MetaNetX MNXR102524.
- 3 Sodium [periplasm] + Phosphate [periplasm] → 3 Sodium [cytosol] + Phosphate [cytosol]. Phosphate transport in via three Na+ symporter (periplasm), no gene assigned. MetaNetX MNXR102874.
- ATP [cytosol] + H2O [cytosol] + L-Proline [periplasm] → ADP [cytosol] + H+ [cytosol] + Phosphate [cytosol] + L-Proline [cytosol]. L-proline transport via ABC system (periplasm), encoded by W289_S348_k141_14_20 or W289_S348_k141_4_39. Rhea 29815, 29816; MetaNetX MNXR103210.
- ATP [cytosol] + H2O [cytosol] + Putrescine [periplasm] → ADP [cytosol] + H+ [cytosol] + Phosphate [cytosol] + Putrescine [cytosol]. Putrescine transport via ABC system (periplasm) (EC 3.6.3.31), encoded by W289_S348_k141_66_110. Rhea 29995, 29996; MetaNetX MNXR103338.
- 3 hydroxydecanoic acid [periplasm] ⇌ 3 hydroxydecanoic acid [cytosol]. R 3 Hydroxy acid transport diffusion C100   periplasm, no gene assigned.
- 3 Hydroxy 4Z decenic acid [periplasm] ⇌ 3 Hydroxy 4Z decenic acid [cytosol]. R 3 Hydroxy acid transport diffusion C101   periplasm, no gene assigned.
- ATP [cytosol] + H2O [cytosol] + Salmochelin-S4 [cytosol] → ADP [cytosol] + H+ [cytosol] + Phosphate [cytosol] + Salmochelin-S4 [periplasm]. Salmochelin S4 transport via ABC system periplasm, no gene assigned. MetaNetX MNXR104260.
- ATP [cytosol] + H2O [cytosol] + Sulfite [periplasm] → ADP [cytosol] + H+ [cytosol] + Phosphate [cytosol] + Sulfite [cytosol]. Sulfite transport via ABC system (periplasm), encoded by W289_S348_k141_14_20 or W289_S348_k141_6_15. MetaNetX MNXR104458.
- Thiocyanate [periplasm] ⇌ Thiocyanate [cytosol]. Thiocyanate transport via diffusion  periplasm to periplasm, spontaneous (no gene).
- ATP [cytosol] + H2O [cytosol] + L-Valine [periplasm] → ADP [cytosol] + H+ [cytosol] + Phosphate [cytosol] + L-Valine [cytosol]. L-valine transport via ABC system (periplasm), encoded by W289_S348_k141_4_39. Rhea 29803, 29804; MetaNetX MNXR105187.
- H+ [periplasm] + L-Valine [periplasm] → H+ [cytosol] + L-Valine [cytosol]. L-valine reversible transport via proton symport (periplasm), encoded by W289_S348_k141_34_18 or W289_S348_k141_6_209. MetaNetX MNXR105188.
- H+ [periplasm] + Potassium [periplasm] + Zinc [cytosol] → H+ [cytosol] + Potassium [cytosol] + Zinc [periplasm]. Zinc transport out via antiport (periplasm), encoded by W289_S348_k141_34_319. MetaNetX MNXR105279.
- ATP [cytosol] + Choline [periplasm] + H2O [cytosol] → ADP [cytosol] + Choline [cytosol] + H+ [cytosol] + Phosphate [cytosol]. Choline transport via ABC system (periplasm), encoded by W289_S348_k141_14_20 or W289_S348_k141_4_198. Rhea 38715, 38716; MetaNetX MNXR96691.
- Choline [cytosol] + H+ [periplasm] → Choline [periplasm] + H+ [cytosol]. Choline transport via proton antiport (periplasm), no gene assigned.
- ATP [cytosol] + Chromate [periplasm] + H2O [cytosol] → ADP [cytosol] + Chromate [cytosol] + H+ [cytosol] + Phosphate [cytosol]. Chromate transport via ABC system (periplasm), encoded by W289_S348_k141_14_20 or W289_S348_k141_6_15. MetaNetX MNXR96912.
- Chromate [cytosol] + H+ [periplasm] → Chromate [periplasm] + H+ [cytosol]. Chromate transport out via proton antiport (cytoplasm to periplasm), no gene assigned. MetaNetX MNXR96913.

Genes: W289_S348_k141_33_115, W289_S348_k141_33_116, W289_S348_k141_34_47, W289_S348_k141_34_49, W289_S348_k141_4_231, W289_S348_k141_34_48, W289_S348_k141_42_191, W289_S348_k141_59_193, W289_S348_k141_6_132, W289_S348_k141_11_148, W289_S348_k141_4_39, W289_S348_k141_4_179, W289_S348_k141_34_319, W289_S348_k141_14_57, W289_S348_k141_14_62, W289_S348_k141_14_59, W289_S348_k141_14_60, W289_S348_k141_60_94, W289_S348_k141_14_20, W289_S348_k141_4_198, W289_S348_k141_6_15, W289_S348_k141_34_16, W289_S348_k141_34_18, W289_S348_k141_6_209, W289_S348_k141_42_193, W289_S348_k141_59_187, W289_S348_k141_4_15, W289_S348_k141_56_86, W289_S348_k141_3_1, W289_S348_k141_11_268, W289_S348_k141_6_429, W289_S348_k141_6_52, W289_S348_k141_66_110

Subsystem: Transport, Inner Membrane